A KEGG organism pathway
Organism: Myxococcus sp. SDU36 (Prokaryotes > Bacteria > Myxococcota > Myxococcus)
The steps and any description are KEGG's general ones. This genome's genes are matched to them by orthology.
Only part of this genome's gene assignments is listed here.

Reactions:
  Enzyme N6-(dihydrolipoyl)lysine => Enzyme N6-(lipoyl)lysine. Enzyme N6-(dihydrolipoyl)lysine + NAD+ <=> Enzyme N6-(lipoyl)lysine + NADH + H+ (R07618, EC 1.8.1.4). Catalysed by dihydrolipoyl dehydrogenase: lpdA (KGD87_10225).

The pathway described above: Valine, leucine and isoleucine degradation - Myxococcus sp. SDU36
KEGG pathway myk00280
Class: Metabolism > Amino acid metabolism
